EMBL GEMs Bacteroides cellulosilyticus WH2: Glycolysis / Gluconeogenesis
Organism: Bacteroides cellulosilyticus WH2
17 reactions and 27 genes.
The model file names no subsystems; reactions are grouped by the subsystem or pathway that their identifiers have in BiGG, VMH, KEGG or MetaCyc, so a group may be only a fragment of its pathway.

reaction | equation | compartment | EC | gene rule | PMID
Alcohol dehydrogenase (ethanol, NADP) | Ethanol + NADP+ ⇌ Acetaldehyde + H+ + NADPH | cytosol | 1.1.1.1, 1.1.1.184, 1.1.1.2 | WP_029426742.1 or WP_029427713.1 | -
Enolase | D-Glycerate 2-phosphate ⇌ H2O + Phosphoenolpyruvate | cytosol | 4.2.1.11 | WP_007212838.1 | -
Pyruvate kinase | ADP + H+ + Phosphoenolpyruvate → ATP + Pyruvate | cytosol | 2.7.1.40 | pyk | -
Glycine-cleavage complex | NAD+ + Dihydrolipolprotein → H+ + NADH + Lipoylprotein | cytosol | 1.8.1.4 | WP_029426378.1 or WP_029427497.1 | -
Hexokinase (D-glucose:ATP) | ATP + D-Glucose → ADP + D-Glucose 6-phosphate + H+ | cytosol | 2.7.1.2 | INE78_RS08040 or WP_029427834.1 | -
Glucose-6-phosphate isomerase | D-Glucose 6-phosphate ⇌ D-Fructose 6-phosphate | cytosol | 5.3.1.9 | INE78_RS10120 | -
Phosphofructokinase | ATP + D-Fructose 6-phosphate → ADP + D-Fructose 1,6-bisphosphate + H+ | cytosol | 2.7.1.11 | pfkA or INE78_RS05970 | -
Fructose-bisphosphate aldolase | D-Fructose 1,6-bisphosphate ⇌ Dihydroxyacetone phosphate + Glyceraldehyde 3-phosphate | cytosol | 4.1.2.13 | INE78_RS24270 or lsrF or WP_029427635.1 | -
Triose-phosphate isomerase | Dihydroxyacetone phosphate ⇌ Glyceraldehyde 3-phosphate | cytosol | 5.3.1.1 | WP_007214752.1 or WP_029427821.1 | -
Glyceraldehyde-3-phosphate dehydrogenase | Glyceraldehyde 3-phosphate + NAD+ + Phosphate ⇌ 3-Phospho-D-glyceroyl phosphate + H+ + NADH | cytosol | 1.2.1.59 | WP_029428776.1 | -
Phosphoglycerate kinase | 3-Phospho-D-glycerate + ATP ⇌ 3-Phospho-D-glyceroyl phosphate + ADP | cytosol | 2.7.2.3 | WP_007214752.1 | -
Fructose-bisphosphatase | D-Fructose 1,6-bisphosphate + H2O → D-Fructose 6-phosphate + Phosphate | cytosol | 3.1.3.11 | INE78_RS14585 | -
Phosphofructokinase (ppi-dependent | D-Fructose 6-phosphate + Diphosphate → D-Fructose 1,6-bisphosphate + H+ + Phosphate | cytosol | 2.7.1.90 | INE78_RS13060 | -
Phosphoglycerate mutase | D-Glycerate 2-phosphate ⇌ 3-Phospho-D-glycerate | cytosol | 5.4.2.12 | INE78_RS23065 or WP_026366624.1 or gpmA or WP_029427475.1 | -
Glycogen phosphorylase | Glycogen + Phosphate → D-Glucose 1-phosphate | cytosol | - | INE78_RS24955 or WP_029428226.1 | -
Glucose-1-phosphate adenylyltransferase | ATP + D-Glucose 1-phosphate + H+ → ADPglucose + Diphosphate | cytosol | 2.7.7.27 | - | -
Glycogen synthase (ADPGlc) | ADPglucose → ADP + Glycogen + H+ | cytosol | 2.4.1.21 | INE78_RS24935 or WP_029428236.1 | -

Genes: WP_029426742.1, WP_029427713.1, WP_007212838.1, INE78_RS24270, lsrF, WP_029427635.1, INE78_RS14585, WP_029428776.1, WP_029426378.1, WP_029427497.1, INE78_RS24955, WP_029428226.1, INE78_RS24935, WP_029428236.1, INE78_RS08040, WP_029427834.1, pfkA, INE78_RS05970, INE78_RS13060, INE78_RS10120, WP_007214752.1, INE78_RS23065, WP_026366624.1, gpmA, WP_029427475.1, pyk, WP_029427821.1